One subsystem of AGORA 1.03 Butyrivibrio crossotus DSM 2876, a genome-scale metabolic model of Butyrivibrio crossotus DSM 2876: 25 reactions and 17 genes.

1. (S)-2-methylbutanoyl-CoA:oxygen 2,3-oxidoreductase, EC 1.3.99.2
   2 2-methylbutanoyl-CoA(4-) + O2 -> 2 2-methylcrotonoyl-CoA(4-) + 2 H2O  (cytosol)
   Genes: 511680.4.peg.195

2. acyl-CoA dehydrogenase (Isobutiryl-CoA), EC 1.3.99.2
   2 isobutyryl-CoA(4-) + O2 -> 2 2-Methylprop-2-enoyl-CoA + 2 H2O  (cytosol)
   Genes: 511680.4.peg.195

3. dihydroxy-acid dehydratase (2,3-dihydroxy-3-methylbutanoate), EC 4.2.1.9
   (R)-2,3-Dihydroxy-3-methylbutanoate -> 3-methyl-2-oxobutanoate + H2O  (cytosol)
   Genes: 511680.4.peg.1697

4. 3-methyl-2-oxobutanoate synthase
   3-Carboxy-3-hydroxy-4-methylpentanoate + CoA + H+ <-> 3-methyl-2-oxobutanoate + Acetyl-CoA + H2O  (cytosol)
   Genes: 511680.4.peg.1133 or 511680.4.peg.2060

5. Valine Transaminase, EC 2.6.1.42, 2.6.1.6
   2-Oxoglutarate + L-valine <-> 3-methyl-2-oxobutanoate + L-glutamate(1-)  (cytosol)
   Genes: 511680.4.peg.2055 or 511680.4.peg.390

6. Isoleucine Transaminase, EC 2.6.1.42
   2-Oxoglutarate + L-isoleucine <-> 3-methyl-2-oxopentanoate + L-glutamate(1-)  (cytosol)
   Genes: 511680.4.peg.2055 or 511680.4.peg.390

7. Leucine Transaminase, EC 2.6.1.42, 2.6.1.6, 2.6.1.67
   2-Oxoglutarate + L-leucine <-> 4-methyl-2-oxopentanoate + L-glutamate(1-)  (cytosol)
   Genes: 511680.4.peg.390 or 511680.4.peg.2055

8. 3 hydroxyisobutyrate dehydrogenase
   3-hydroxy-2-methylpropanoate + NAD+ -> 2-methyl-3-oxopropanoate + H+ + NADH  (cytosol)
   Genes: 511680.4.peg.196

9. 3-isopropylmalate dehydrogenase (EC 1.1.1.85)
   3-Carboxy-2-hydroxy-4-methylpentanoate + NAD+ <-> 3-Carboxy-4-methyl-2-oxopentanoate + H+ + NADH  (cytosol)
   Genes: 511680.4.peg.1698

10. 2-Oxo-4-methyl-3-carboxypentanoate decarboxylation, EC 1.1.1.85
   3-Carboxy-4-methyl-2-oxopentanoate + H+ -> 4-methyl-2-oxopentanoate + CO2  (cytosol)

11. 3-isopropylmalate dehydratase, EC 4.2.1.33
   3-Carboxy-2-hydroxy-4-methylpentanoate <-> 2-Isopropylmaleate + H2O  (cytosol)
   Genes: 511680.4.peg.366 and 511680.4.peg.367

12. 2-isopropylmalate hydratase, EC 4.2.1.33
   2-Isopropylmaleate + H2O <-> 3-Carboxy-3-hydroxy-4-methylpentanoate  (cytosol)
   Genes: 511680.4.peg.366 and 511680.4.peg.367

13. ketol-acid reductoisomerase (2,3-dihydroxy-3-methylbutanoate), EC 1.1.1.383, 1.1.1.86
   (R)-2,3-Dihydroxy-3-methylbutanoate + NADP+ <-> (S)-2-Acetolactate + H+ + NADPH  (cytosol)
   Genes: 511680.4.peg.370

14. 2-Acetolactate pyruvate-lyase (carboxylating), EC 2.2.1.6
   (S)-2-Acetolactate + Thiamine diphosphate <-> Hydroxy ethyl Thiamin diphosphate + pyruvate  (cytosol)
   Genes: (511680.4.peg.1696 and 511680.4.peg.371) or (511680.4.peg.769 and 511680.4.peg.770)

15. (S)-2-Aceto-2-hydroxybutanoate pyruvate-lyase (carboxylating)
   2-Oxobutanoate + Hydroxy ethyl Thiamin diphosphate <-> (S)-2-Aceto-2-hydroxybutanoate + Thiamine diphosphate  (cytosol)
   Genes: (511680.4.peg.1696 and 511680.4.peg.371) or (511680.4.peg.769 and 511680.4.peg.770)

16. (S)-2-Aceto-2-hydroxybutanoate isomerase
   (S)-2-Aceto-2-hydroxybutanoate <-> (R)-3-Hydroxy-3-methyl-2-oxopentanoate  (cytosol)
   Genes: 511680.4.peg.370

17. (R)-2,3-Dihydroxy-3-methylpentanoate:NADP+ oxidoreductase
   (R)-2,3-Dihydroxy-3-methylpentanoate + NADP+ <-> (R)-3-Hydroxy-3-methyl-2-oxopentanoate + H+ + NADPH  (cytosol)
   Genes: 511680.4.peg.370

18. ketol-acid reductoisomerase (2-Acetolactate), EC 1.1.1.86
   (S)-2-Aceto-2-hydroxybutanoate + H+ + NADPH <-> (R)-2,3-Dihydroxy-3-methylpentanoate + NADP+  (cytosol)
   Genes: 511680.4.peg.370

19. Dihydroxy-acid dehydratase (2,3-dihydroxy-3-methylpentanoate), EC 4.2.1.9
   (R)-2,3-Dihydroxy-3-methylpentanoate -> 3-methyl-2-oxopentanoate + H2O  (cytosol)
   Genes: 511680.4.peg.1697

20. pyruvatethiamin diphosphate acetaldehydetransferase
   H+ + pyruvate + Thiamine diphosphate -> CO2 + Hydroxy ethyl Thiamin diphosphate  (cytosol)
   Genes: (511680.4.peg.1696 and 511680.4.peg.371) or (511680.4.peg.769 and 511680.4.peg.770)

21. Lipoamide synthase
   S-Acetyldihydrolipoamide + Thiamine diphosphate -> Hydroxy ethyl Thiamin diphosphate + lipoamide  (cytosol)

22. (S)-2-Acetolactate isomerase
   (S)-2-Acetolactate <-> 2-Oxo-3-hydroxyisovalerate  (cytosol)
   Genes: 511680.4.peg.370

23. ketol-acid reductoisomerase (2,3-dihydroxy-3-methylbutanoate)
   (R)-2,3-Dihydroxy-3-methylbutanoate + NADP+ <-> 2-Oxo-3-hydroxyisovalerate + H+ + NADPH  (cytosol)
   Genes: 511680.4.peg.370

24. 2-Methylacetyl-CoA thiolase, EC 2.3.1.16, 2.3.1.9
   2-methylacetoacetyl-CoA(4-) + CoA -> Acetyl-CoA + Propanoyl-CoA  (cytosol)
   Genes: 511680.4.peg.198

25. Methylmalonyl Coenzyme A Decarboxylase, EC 4.1.1.41, 4.1.1.9
   H+ + (S)-methylmalonyl-CoA(5-) -> CO2 + Propanoyl-CoA  (cytosol)
   Genes: 511680.4.peg.82

Genes: 511680.4.peg.370, 511680.4.peg.1133, 511680.4.peg.2060, 511680.4.peg.1696, 511680.4.peg.371, 511680.4.peg.769, 511680.4.peg.770, 511680.4.peg.195, 511680.4.peg.1697, 511680.4.peg.196, 511680.4.peg.2055, 511680.4.peg.390, 511680.4.peg.1698, 511680.4.peg.366, 511680.4.peg.367, 511680.4.peg.198, 511680.4.peg.82

Subsystem: Valine, leucine, and isoleucine metabolism